superpathway of fermentation (Chlamydomonas reinhardtii) in Pseudomonas putida KT2440
Subsystem of RA10 (SystemsBioinformatics/pub-data), a genome-scale metabolic model of Pseudomonas putida KT2440. It holds 4 reactions and 4 genes.

1. phosphotransacetylase;phosphate acetyltransferase (PHOSACETYLTRANS-RXN), EC 2.3.1.8
   acetyl-CoA + phosphate ⇌ acetyl phosphate + CoA  (system)
   Genes: PP_0774

2. acetate kinase (ACETATEKIN-RXN), EC 2.7.2.1
   acetate + ATP ⇌ acetyl phosphate + ADP  (system)
   Genes: PP_1457

3. D-lactate dehydrogenase (DLACTDEHYDROGNAD-RXN), EC 1.1.1.28
   NADH + H+ + pyruvate → (R)-lactate + NAD+  (system)
   Genes: PP_1649

4. alcohol dehydrogenase;ethanol dehydrogenase;NAD-dependent alcohol dehydrogenase;ethanol:NAD+ oxidoreductase (ALCOHOL-DEHYDROG-RXN), EC 1.1.1.1
   ethanol + NAD+ ⇌ acetaldehyde + NADH + H+  (system)
   Genes: PP_3839